SRR9205655.asm1 (Gibbons-Lab/2021_microbiome_course_data): Butanoate metabolism
Organism: an organism or community that the file does not name
17 reactions and 15 genes.
The model file names no subsystems; reactions are grouped by the subsystem or pathway that their identifiers have in BiGG, VMH, KEGG or MetaCyc, so a group may be only a fragment of its pathway.

- Acetaldehyde + Acetyl-CoA + H+ + NADH ⇌ S-acetoin + CoA + NAD+ in the cytosol. AAAN, encoded by k141_17_30 and k141_94_72.
- Butanol + NADP+ → Butanal + H+ + NADPH in the cytosol. Alcohol dehydrogenase (butanol) NADP depnedent (EC 1.1.1.-, 1.1.1.1, 1.1.1.188, 1.1.1.2, 1.1.1.21), encoded by k141_30_109. KEGG R03545; MetaNetX MNXR95729.
- Butanal + H+ + NADH ⇌ 1-Butanol + NAD+ in the cytosol. Butanol synthase (EC 1.1.1.-), encoded by k141_28_77 or k141_30_109 or k141_42_67. Rhea 33199, 33200; KEGG R03544; MetaNetX MNXR95728.
- Butanal + H+ + NADPH → 1-Butanol + NADP+ in the cytosol. Butanol synthase (NADPH) (EC 1.1.1.-, 1.1.1.1, 1.1.1.188, 1.1.1.2, 1.1.1.21), encoded by k141_30_109. KEGG R03545; MetaNetX MNXR95729.
- (R)-3-Hydroxybutanoate + NAD+ ⇌ Acetoacetate + H+ + NADH in the cytosol. 3-HYDROXYBUTYRATE-DEHYDROGENASE-RXN (EC 1.1.1.30), encoded by k141_57_19. Rhea 20521, 20522; KEGG R01361; MetaNetX MNXR96232.
- R R 2 3 Butanediol + NAD+ ⇌ R Acetoin + H+ + NADH in the cytosol. R R  butanediol dehydrogenase (EC 1.1.1.4), encoded by k141_62_116 or k141_88_4. MetaNetX MNXR96327.
- R Acetoin + NAD+ → Diacetyl + H+ + NADH in the cytosol. Acetoin dehydrogenase (EC 1.1.1.303), encoded by k141_57_19. Rhea 22900, 22901; KEGG R02855; MetaNetX MNXR95419.
- Diacetyl + NADH + H+ → R Acetoin + NAD+ in the cytosol. ACTD_1, encoded by k141_30_113.
- R Acetoin + NADP+ → Diacetyl + H+ + NADPH in the cytosol. Acetoin dehydrogenase, encoded by k141_57_19. KEGG R02856; MetaNetX MNXR95421.
- Diacetyl + NADH + H+ → S-acetoin + NAD+ in the cytosol. SAOR, encoded by k141_30_113.
- ATP + Butyrate (n-C4:0) ⇌ ADP + Butanoyl phosphate in the cytosol. Butyrate kinase (EC 2.7.2.7), encoded by k141_16_39. MetaNetX MNXR96349.
- Butanoyl-CoA + Phosphate ⇌ Butanoyl phosphate + CoA in the cytosol. Phosphate butyryltransferase (EC 2.3.1.19), encoded by k141_16_38 or k141_62_187. Rhea 20892, 20893; KEGG R01174; MetaNetX MNXR102390.
- CO2 + H2O ⇌ H+ + Bicarbonate in the cytosol. HCO3 equilibration reaction (EC 4.2.1.1), encoded by k141_94_67 or k141_97_22 (can also be spontaneous). Rhea 10748, 10749; KEGG R00132, R10092; MetaNetX MNXR100482.
- Crotonoyl-CoA + H+ + NADPH → Butanoyl-CoA + NADP+ in the cytosol. T2ECR, encoded by k141_20_57.
- Butanoyl-CoA + H+ + NADPH → Butanal + CoA + NADP+ in the cytosol. BNOCA, encoded by k141_30_109.
- Butanoyl-CoA + H+ + NADH → Butanal + CoA + NAD+ in the cytosol. Butyryl-coA reductase (NADH) (EC 1.2.1.10, 1.2.1.57, 1.2.1.87), encoded by k141_30_109. Rhea 22968, 22969; KEGG R01172; MetaNetX MNXR96320.
- 4 H+ + Vinylacetyl-CoA ⇌ Crotonyl-CoA in the cytosol. VACOAI_2, no gene assigned.

Genes: k141_17_30, k141_94_72, k141_57_19, k141_30_113, k141_30_109, k141_62_116, k141_88_4, k141_28_77, k141_42_67, k141_16_39, k141_94_67, k141_97_22, k141_16_38, k141_62_187, k141_20_57